One carbon pool by folate in Arcanobacterium haemolyticum (strain ATCC 9345 / DSM 20595 / NBRC 15585 / NCTC 8452 / 11018)
Subsystem of Path2Models BMID000000141523, a genome-scale metabolic model of Arcanobacterium haemolyticum (strain ATCC 9345 / DSM 20595 / NBRC 15585 / NCTC 8452 / 11018). It holds 21 reactions and 11 genes.
The model assigns no subsystems; reactions are grouped by the KEGG pathway of their KEGG reaction, so a group may be only a fragment of its pathway. Arrows are two-way because the pipeline did not curate directions.

1. 5,10-Methylenetetrahydrofolate:dUMP C-methyltransferase, EC 2.1.1.45
   (6R)-5,10-methylenetetrahydrofolate + dUMP ⇌ dTMP + dihydrofolate(2-)  (intracellular)
   Genes: Arch_0409 or MetaCyc_GI54_420_MONOMER

2. 5,6,7,8-tetrahydrofolate:NAD+ oxidoreductase, EC 1.5.1.3
   H(+) + NADH(2-) + dihydrofolate(2-) ⇌ (6S)-5,6,7,8-tetrahydrofolate + NAD(+)  (intracellular)
   Genes: Arch_0408

3. dihydrofolate:NAD+ oxidoreductase, EC 1.5.1.3
   H(+) + NADH(2-) + folate ⇌ dihydrofolate(2-) + NAD(+)  (intracellular)
   Genes: Arch_0408

4. 5,6,7,8-tetrahydrofolate:NADP+ oxidoreductase, EC 1.5.1.3
   H(+) + dihydrofolate(2-) + NADPH ⇌ NADP(+) + (6S)-5,6,7,8-tetrahydrofolate  (intracellular)
   Genes: Arch_0408 or MetaCyc_GI54_419_MONOMER

5. dihydrofolate:NADP+ oxidoreductase, EC 1.5.1.3
   H(+) + NADPH + folate ⇌ dihydrofolate(2-) + NADP(+)  (intracellular)
   Genes: Arch_0408

6. 5,10-methylenetetrahydrofolate:NADP+ oxidoreductase, EC 1.5.1.5
   (6R)-5,10-methylenetetrahydrofolate + NADP(+) ⇌ (6R)-5,10-methenyltetrahydrofolate + NADPH  (intracellular)
   Genes: Arch_1275 or MetaCyc_GI54_1318_MONOMER

7. 5,10-Methenyltetrahydrofolate 5-hydrolase (decyclizing), EC 3.5.4.9, 6.3.4.3
   H2O + (6R)-5,10-methenyltetrahydrofolate ⇌ H(+) + 10-formyltetrahydrofolate(2-)  (intracellular)
   Genes: Arch_1275 or MetaCyc_GI54_1318_MONOMER

8. 10-Formyltetrahydrofolate amidohydrolase, EC 3.5.1.10
   H2O + 10-formyltetrahydrofolate(2-) ⇌ H(+) + formate + (6S)-5,6,7,8-tetrahydrofolate  (intracellular)
   Genes: Arch_1277 or MetaCyc_GI54_1320_MONOMER

9. Formate:tetrahydrofolate ligase (ADP-forming), EC 3.5.4.9, 6.3.4.3
   ATP + formate + (6S)-5,6,7,8-tetrahydrofolate ⇌ 10-formyltetrahydrofolate(2-) + ADP + phosphate  (intracellular)
   Genes: MetaCyc_GI54_1318_MONOMER

10. 10-Formyltetrahydrofolate:L-methionyl-tRNA N-formyltransferase, EC 2.1.2.9
   (6S)-5,6,7,8-tetrahydrofolate + N-formylmethionyl-tRNA(fMet) ⇌ 10-formyltetrahydrofolate(2-) + Met-tRNA(Met)  (intracellular)
   Genes: Arch_0858

11. 10-Formyltetrahydrofolate:5'-phosphoribosyl-5-amino-4-imidazolecarboxamide formyltransferase, EC 2.1.2.3
   10-formyltetrahydrofolate(2-) + 5-amino-1-(5-phospho-D-ribosyl)imidazole-4-carboxamide(2-) ⇌ 5-formamido-1-(5-phospho-D-ribosyl)imidazole-4-carboxamide(2-) + (6S)-5,6,7,8-tetrahydrofolate  (intracellular)

12. 5,10-Methylenetetrahydrofolate:glycine hydroxymethyltransferase, EC 2.1.2.1
   (6R)-5,10-methylenetetrahydrofolate + H2O + glycine ⇌ L-serine + (6S)-5,6,7,8-tetrahydrofolate  (intracellular)
   Genes: Arch_1276 or MetaCyc_GI54_1319_MONOMER

13. 5,6,7,8-tetrahydrofolate:NAD+ oxidoreductase, EC 1.5.1.3
   2 H(+) + 2 NADH(2-) + folate ⇌ (6S)-5,6,7,8-tetrahydrofolate + 2 NAD(+)  (intracellular)
   Genes: Arch_0408

14. 5,10-methylenetetrahydrofolate:NAD+ oxidoreductase, EC 1.5.1.15, 1.5.1.5
   (6R)-5,10-methylenetetrahydrofolate + NAD(+) ⇌ NADH(2-) + (6R)-5,10-methenyltetrahydrofolate  (intracellular)
   Genes: Arch_1275 or MetaCyc_GI54_1318_MONOMER

15. 5-methyltetrahydrofolate:NAD+ oxidoreductase, EC 1.5.1.20
   H(+) + NADH(2-) + (6R)-5,10-methylenetetrahydrofolate ⇌ 5-methyltetrahydrofolate(2-) + NAD(+)  (intracellular)

16. Trimethylsulfonium:tetrahydrofolate N-methyltransferase, EC 2.1.1.19
   H(+) + 5-methyltetrahydrofolate(2-) + dimethyl sulfide ⇌ trimethylsulfonium + (6S)-5,6,7,8-tetrahydrofolate  (intracellular)

17. 5,6,7,8-tetrahydrofolate:NADP+ oxidoreductase, EC 1.5.1.3
   2 H(+) + 2 NADPH + folate ⇌ 2 NADP(+) + (6S)-5,6,7,8-tetrahydrofolate  (intracellular)
   Genes: Arch_0408

18. 5,10-Methylenetetrahydrofolate:D-alanine 2-hydroxymethyltransferase, EC 2.1.2.7
   D-alanine zwitterion + (6R)-5,10-methylenetetrahydrofolate + H2O ⇌ 2-methylserine zwitterion + (6S)-5,6,7,8-tetrahydrofolate  (intracellular)
   Genes: Arch_1276

19. S-aminomethyldihydrolipoylprotein:(6S)-tetrahydrofolate aminomethyltransferase (ammonia-forming), EC 2.1.2.10
   NH4(+) + dihydrolipoylprotein + (6R)-5,10-methylenetetrahydrofolate ⇌ (6S)-5,6,7,8-tetrahydrofolate + S(8)-aminomethyldihydrolipoylprotein  (intracellular)
   Genes: Arch_1276

20. 5-Methyltetrahydrofolate:L-homocysteine S-methyltransferase, EC 2.1.1.13, 2.1.1.14
   L-methionine zwitterion + (6S)-5,6,7,8-tetrahydrofolate ⇌ homocysteine zwitterion + 5-methyltetrahydrofolate(2-)  (intracellular)

21. 5-methyltetrahydrofolate:ferredoxin oxidoreductase, EC 1.5.7.1
   2 H(+) + 2 reduced ferredoxin + (6R)-5,10-methylenetetrahydrofolate ⇌ 2 oxidized ferredoxin + 5-methyltetrahydrofolate(2-)  (intracellular)

Genes: Arch_0409, MetaCyc_GI54_420_MONOMER, Arch_1276, MetaCyc_GI54_1319_MONOMER, Arch_1277, MetaCyc_GI54_1320_MONOMER, Arch_0408, MetaCyc_GI54_419_MONOMER, Arch_1275, MetaCyc_GI54_1318_MONOMER, Arch_0858